One subsystem of Liners_draftGEM_v4 (V-Varga/Vaginomics__GEMs_MCMM), a genome-scale metabolic model of an organism or community that the file does not name: 9 reactions and 14 genes.

1. ATP 5 fluorouridine 5 phosphotransferase, EC 2.7.1.48
   ATP + 5_Fluorouridine → ADP + 5 Fluorouridine monophosphate  (system)
   Genes: GYK47_01205 or Liners_WP_006729167.1
   Note: Included by getKEGGModelForOrganism (without HMMs)

2. ATP 5 fluorodeoxyuridine 5 phosphotransferase, EC 2.7.1.21
   ATP + 5_Fluorodeoxyuridine → ADP + 5 Fluorodeoxyuridine monophosphate  (system)
   Genes: GYK47_00930 or Liners_WP_006729221.1
   Note: Included by getKEGGModelForOrganism (without HMMs)

3. 6 thioinosine 5 monophosphate diphosphate phospho D ribosyltransferase, EC 2.4.2.8
   5 Phospho alpha D ribose 1 diphosphate + 6_Mercaptopurine → Diphosphate + 6 Thioinosine 5 monophosphate  (system)
   Genes: GYK47_01330 or Liners_WP_006729823.1
   Note: Included by getKEGGModelForOrganism (without HMMs)

4. 6 thioinosine 5 monophosphate NAD oxidoreductase, EC 1.1.1.205
   H2O + NAD + 6 Thioinosine 5 monophosphate → NADH + H + 6 Thioxanthine 5 monophosphate  (system)
   Genes: GYK47_00460 or Liners_WP_006729620.1
   Note: Included by getKEGGModelForOrganism (without HMMs)

5. 6 thioxanthine 5 monophosphate L glutamine amido ligase AMP forming, EC 6.3.5.2
   H2O + ATP + L_Glutamine + 6 Thioxanthine 5 monophosphate → Diphosphate + AMP + L_Glutamate + 6 Thioguanosine monophosphate  (system)
   Genes: GYK47_06305 or Liners_WP_164785918.1
   Note: Included by getKEGGModelForOrganism (without HMMs)

6. 6 methylthiopurine 5 monophosphate ribonucleotide diphosphate phospho D ribosyltransferase, EC 2.4.2.8
   5 Phospho alpha D ribose 1 diphosphate + 6_Methylmercaptopurine → Diphosphate + 6 Methylthiopurine 5 monophosphate ribonucleotide  (system)
   Genes: GYK47_01330 or Liners_WP_006729823.1
   Note: Included by getKEGGModelForOrganism (without HMMs)

7. inosine triphosphate pyrophosphatase, EC 3.6.1.66
   H2O + 6 Mercaptopurine ribonucleoside triphosphate → Diphosphate + 6 Thioinosine 5 monophosphate  (system)
   Genes: GYK47_02865 or GYK47_03735 or Liners_WP_006728850.1
   Note: Included by getKEGGModelForOrganism (without HMMs)

8. 6 thioguanosine monophosphate diphosphate phospho D ribosyltransferase, EC 2.4.2.8
   5 Phospho alpha D ribose 1 diphosphate + Thioguanine → Diphosphate + 6 Thioguanosine monophosphate  (system)
   Genes: GYK47_01330 or Liners_WP_006729823.1
   Note: Included by getKEGGModelForOrganism (without HMMs)

9. 5 fluorodeoxyuridine triphosphate diphosphohydrolase, EC 3.6.1.23
   H2O + 5 Fluorodeoxyuridine triphosphate → Diphosphate + 5 Fluorodeoxyuridine monophosphate  (system)
   Genes: GYK47_06220
   Note: Included by getKEGGModelForOrganism (without HMMs)

Subsystem: Drug metabolism - other enzymes